Mitochondrial transport - diffusion / artificial in Homo sapiens
Subsystem of S1SBMLmodel (MolecularBioinformatics/NAD-GSMM), a genome-scale metabolic model of Homo sapiens. It holds 11 reactions.

1. CO2tm CO2 transport (diffusion), mitochondrial
   CO2 [unknownCompartment1] <-> CO2 [unknownCompartment2]

2. H2Otm H2O transport, mitochondrial
   H2O [unknownCompartment1] <-> H2O [unknownCompartment2]

3. O2tm O2 transport (diffusion)
   Oxygen [unknownCompartment1] <-> Oxygen [unknownCompartment2]

4. GLYCtm glycerol transport
   Glycerol [unknownCompartment1] <-> Glycerol [unknownCompartment2]

5. CYANtm Cyanide transport via diffusion
   Cyanide ion [unknownCompartment1] <-> Cyanide ion [unknownCompartment2]

6. TCYNTtmB MitoCore Thiocyanate transport via diffusion (mitochondrial)
   0.82 Proton Motive Force [unknownCompartment1] + Thiocyanate [unknownCompartment2] <-> 0.82 Proton Motive Force [unknownCompartment2] + Thiocyanate [unknownCompartment1]

7. PCREATtmdiffirB MitoCore Phosphocreatine transport to/from mitochondria
   0.82 Proton Motive Force [unknownCompartment1] + Phosphocreatine [unknownCompartment2] <-> 0.82 Proton Motive Force [unknownCompartment2] + Phosphocreatine [unknownCompartment1]

8. r0838B MitoCore Ammonia free diffusion
   0.82 Proton Motive Force [unknownCompartment1] + Ammonia [unknownCompartment1] <-> 0.82 Proton Motive Force [unknownCompartment2] + Ammonia [unknownCompartment2]

9. CREATtmdiffir Creatine transport to/from mitochondria
   Creatine [unknownCompartment1] <-> Creatine [unknownCompartment2]

10. r0941 Bicarbonate diffusion
   HCO3- [unknownCompartment1] <-> HCO3- [unknownCompartment2]

11. Biomasst MitoCore Biomass pseudo transport
   Biomass [unknownCompartment1] <-> Biomass [unknownCompartment2]